A KEGG organism pathway
Organism: Prochlorococcus marinus subsp. pastoris CCMP1986 (Prokaryotes > Bacteria > Cyanobacteriota > Prochlorococcus)
Derived from the reference map by orthology, which does not show that the pathway is active here.

## Genes
- dnaQ (PMM0621): possible DNA polymerase III, epsilon subunit [K02342; EC 2.7.7.7]
- dnaE (PMM0945): DNA polymerase III, alpha subunit [K02337; EC 2.7.7.7]
- dnaX (PMM1658): DNA polymerase, gamma and tau subunits [K02343; EC 2.7.7.7]
- holB (PMM0129): DNA polymerase III, delta prime subunit [K02341; EC 2.7.7.7]
- PMM1647: conserved hypothetical protein [K02340; EC 2.7.7.7]
- dnaN (PMM0001): DNA polymerase III, beta chain [K02338; EC 2.7.7.7]
- dnaB (PMM1674): DnaB replicative helicase [K02314; EC 5.6.2.3]
- PMM0939: CHC2 zinc finger:Toprim domain [K02316; EC 2.7.7.101]
- ssb (PMM1623): single-stranded DNA-binding protein [K03111]
- rnhA (PMM0200): possible ribonuclease HI [K03469; EC 3.1.26.4]
- PMM1502: Ribonuclease HII and HIII [K03470; EC 3.1.26.4]
- polA (PMM1140): DNA polymerase I [K02335; EC 2.7.7.7]
- PMM0659: NAD-dependent DNA ligase N-terminus [K01972; EC 6.5.1.2]

Name of this pathway: DNA replication - Prochlorococcus marinus subsp. pastoris CCMP1986
KEGG pathway pmm03030
Class: Genetic Information Processing > Replication and repair
